Linum_usitatissimum_SEED_model (dengxiao01/model_contorl): Arginine and proline metabolism
Organism: Linum usitatissimum
25 reactions and 20 genes.
The model file names no subsystems; reactions are grouped by the subsystem or pathway that their identifiers have in BiGG, VMH, KEGG or MetaCyc, so a group may be only a fragment of its pathway.

1. ATP:L-glutamate 5-phosphotransferase (rxn00179_c0), EC 2.7.2.11
   ATP + L-Glutamate <-> ADP + L-Glutamyl 5-phosphate  (cytosol_0)
   Genes: Lus10030158

2. L glutamate 5 semialdehyde NADP plus 5 oxidoreductase phosphorylating (rxn02373_c0), EC 1.2.1.41
   NADP + Phosphate + L-Glutamate5-semialdehyde <-> NADPH + H+ + L-Glutamyl 5-phosphate  (cytosol_0)
   Genes: Lus10030158

3. L-Arginine amidinohydrolase (rxn00394_d0), EC 3.5.3.1
   H2O + L-Arginine -> Ornithine + Urea  (stroma_0)
   Genes: Lus10000795 or Lus10030288

4. Carbamoyl-phosphate:L-ornithine carbamoyltransferase (rxn01019_d0), EC 2.1.3.3
   Ornithine + Carbamoylphosphate <-> Phosphate + H+ + Citrulline  (stroma_0)
   Genes: Lus10010641 or Lus10033203

5. N2-Acetyl-L-ornithine:L-glutamate N-acetyltransferase (rxn01636_d0), EC 2.3.1.35
   L-Glutamate + N-Acetylornithine <-> Ornithine + N-Acetyl-L-glutamate  (stroma_0)
   Genes: Lus10003981

6. ATP:N-acetyl-L-glutamate 5-phosphotransferase (rxn01917_d0), EC 2.7.2.8
   ATP + N-Acetyl-L-glutamate <-> ADP + n-acetylglutamyl-phosphate  (stroma_0)
   Genes: Lus10030889

7. N acetyl L glutamate 5 semialdehyde NADP plus 5 oxidoreductase phosphrylating d0 (rxn02465_d0), EC 1.2.1.38
   NADP + Phosphate + 2-Acetamido-5-oxopentanoate <-> NADPH + H+ + n-acetylglutamyl-phosphate  (stroma_0)
   Genes: Lus10034096 or Lus10003050

8. L-Arginine amidinohydrolase (rxn00394_m0), EC 3.5.3.1
   H2O + L-Arginine -> Ornithine + Urea  (mitochondria_0)
   Genes: Lus10000795 or Lus10030288

9. Ornithine oxo glutarate aminotransferase m0 (rxn20496_m0), EC 2.6.1.13
   2-Oxoglutarate + Ornithine <-> L-Glutamate + L-Glutamate5-semialdehyde  (mitochondria_0)
   Genes: Lus10038510 or Lus10023299

10. L-glutamate 5-semialdehyde dehydratase (spontaneous) (rxn02374_m0)
   L-Glutamate5-semialdehyde -> H2O + H+ + 1-Pyrroline-5-carboxylate  (mitochondria_0)
   Genes: unknown gene

11. N2-Acetyl-L-ornithine amidohydrolase (rxn00469_c0), EC 3.5.1.14, 3.5.1.16
   H2O + N-Acetylornithine <-> Acetate + Ornithine  (cytosol_0)
   Genes: Lus10040090 or Lus10030957

12. L-Proline:NAD+ 5-oxidoreductase (rxn00929_c0), EC 1.5.1.2
   NAD + L-Proline <-> NADH + 2 H+ + 1-Pyrroline-5-carboxylate  (cytosol_0)
   Genes: Lus10034453 or Lus10019103

13. L-Proline:NADP+ 5-oxidoreductase (rxn00931_c0), EC 1.5.1.2
   NADP + L-Proline <-> NADPH + 2 H+ + 1-Pyrroline-5-carboxylate  (cytosol_0)
   Genes: Lus10034453 or Lus10019103

14. L-Proline:NAD+ 5-oxidoreductase (rxn00929_d0), EC 1.5.1.2
   NAD + L-Proline <-> NADH + 2 H+ + 1-Pyrroline-5-carboxylate  (stroma_0)
   Genes: Lus10034453 or Lus10019103

15. L-Proline:NADP+ 5-oxidoreductase (rxn00931_d0), EC 1.5.1.2
   NADP + L-Proline <-> NADPH + 2 H+ + 1-Pyrroline-5-carboxylate  (stroma_0)
   Genes: Lus10034453 or Lus10019103

16. N2-Acetyl-L-ornithine:2-oxoglutarate aminotransferase (rxn01637_d0), EC 2.6.1.11
   2-Oxoglutarate + N-Acetylornithine <-> L-Glutamate + 2-Acetamido-5-oxopentanoate  (stroma_0)
   Genes: Lus10031196

17. ATP:L-glutamate 5-phosphotransferase (rxn00179_d0), EC 2.7.2.11
   ATP + L-Glutamate <-> ADP + L-Glutamyl 5-phosphate  (stroma_0)
   Genes: Lus10030158

18. L glutamate 5 semialdehyde NADP plus 5 oxidoreductase phosphorylating d0 (rxn02373_d0), EC 1.2.1.41
   NADP + Phosphate + L-Glutamate5-semialdehyde <-> NADPH + H+ + L-Glutamyl 5-phosphate  (stroma_0)
   Genes: Lus10030158

19. Acetyl-CoA:L-glutamate N-acetyltransferase (rxn00192_d0), EC 2.3.1.1
   Acetyl-CoA + L-Glutamate -> CoA + H+ + N-Acetyl-L-glutamate  (stroma_0)
   Genes: Lus10019262 or Lus10012093 or Lus10003981

20. L-glutamate 5-semialdehyde dehydratase (spontaneous) (rxn02374_c0)
   L-Glutamate5-semialdehyde -> H2O + H+ + 1-Pyrroline-5-carboxylate  (cytosol_0)
   Genes: unknown gene

21. L-glutamate 5-semialdehyde dehydratase (spontaneous) (rxn02374_d0)
   L-Glutamate5-semialdehyde -> H2O + H+ + 1-Pyrroline-5-carboxylate  (stroma_0)
   Genes: unknown gene

22. L-glutamate 5-semialdehyde dehydratase (spontaneous) (rxn02374_v0)
   L-Glutamate5-semialdehyde -> H2O + H+ + 1-Pyrroline-5-carboxylate  (vacuole_0)
   Genes: unknown gene

23. L-glutamate 5-semialdehyde dehydratase (spontaneous) (rxn02374_x0)
   L-Glutamate5-semialdehyde -> H2O + H+ + 1-Pyrroline-5-carboxylate  (peroxisome_0)
   Genes: unknown gene

24. L-Arginine,NADPH:oxygen oxidoreductase (nitric-oxide-forming) (rxn14058_d0), EC 1.14.13.39
   3 NADPH + 4 O2 + 2 L-Arginine + H+ -> 4 H2O + 3 NADP + 2 Citrulline + 2 NO  (stroma_0)
   Genes: Lus10031160 or Lus10031736

25. L-Arginine,NADPH:oxygen oxidoreductase (nitric-oxide-forming) (rxn14058_m0), EC 1.14.13.39
   3 NADPH + 4 O2 + 2 L-Arginine + H+ -> 4 H2O + 3 NADP + 2 Citrulline + 2 NO  (mitochondria_0)
   Genes: Lus10031160 or Lus10031736

Genes: Lus10030158, Lus10019262, Lus10012093, Lus10003981, Lus10000795, Lus10030288, Lus10040090, Lus10030957, Lus10034453, Lus10019103, Lus10010641, Lus10033203, Lus10031196, Lus10030889, Lus10034096, Lus10003050, Lus10031160, Lus10031736, Lus10038510, Lus10023299